One subsystem of SRR9274984.asm1 (Gibbons-Lab/2021_microbiome_course_data), a genome-scale metabolic model of an organism or community that the file does not name: 4 reactions and 1 gene.
The model file names no subsystems; reactions are grouped by the subsystem or pathway that their identifiers have in BiGG, VMH, KEGG or MetaCyc, so a group may be only a fragment of its pathway.

1. Hydroxymethylpyrimidine kinase (CTP)
   4-Amino-5-hydroxymethyl-2-methylpyrimidine + CTP => 4-Amino-2-methyl-5-phosphomethylpyrimidine + CDP + H+  (cytosol)
   Genes: k141_28_70

2. Hydroxymethylpyrimidine kinase (UTP)
   4-Amino-5-hydroxymethyl-2-methylpyrimidine + UTP => 4-Amino-2-methyl-5-phosphomethylpyrimidine + H+ + UDP  (cytosol)
   Genes: k141_28_70

3. Hydroxymethylpyrimidine kinase (GTP)
   4-Amino-5-hydroxymethyl-2-methylpyrimidine + GTP => 4-Amino-2-methyl-5-phosphomethylpyrimidine + GDP + H+  (cytosol)
   Genes: k141_28_70

4. Phosphopantothenate-cysteine ligase, EC 6.3.2.5
   D-4'-Phosphopantothenate + CTP + L-Cysteine => N-((R)-4-Phosphopantothenoyl)-L-cysteine + CDP + H+ + Phosphate  (cytosol)

Subsystem: Vitamins and Cofactor Biosynthesis